Atrazine degradation in Ligilactobacillus ruminis DPC 6832
Subsystem of Lactobacillus ruminis DPC 6832 (Tjmoutinho/Lactobacillus), a genome-scale metabolic model of Ligilactobacillus ruminis DPC 6832. It holds 4 reactions and 3 genes.
The model file names no subsystems; reactions are grouped by the subsystem or pathway that their identifiers have in BiGG, VMH, KEGG or MetaCyc, so a group may be only a fragment of its pathway.

1. rxn04779 (rxn04779_c), EC 3.5.4.-
   H2O + H+ + Cyromazine <-> NH3 + N-Cyclopropylammeline  (cytosol)
   Genes: 1402208_._3_._peg_._103

2. rxn04780 (rxn04780_c), EC 3.5.4.-
   H2O + H+ + N-Cyclopropylammeline <-> NH3 + N-Cyclopropylammelide  (cytosol)
   Genes: 1402208_._3_._peg_._103

3. rxn04781 (rxn04781_c), EC 3.5.4.-
   H2O + H+ + N-Cyclopropylammelide <-> Cyanuric acid + Cyclopropylamine  (cytosol)
   Genes: 1402208_._3_._peg_._103

4. biuret amidohydrolase (rxn03849_c), EC 3.5.1.84
   H2O + Biuret <-> NH3 + Allophanate  (cytosol)
   Genes: 1402208_._3_._peg_._116 or 1402208_._3_._peg_._1355

Genes: 1402208_._3_._peg_._103, 1402208_._3_._peg_._116, 1402208_._3_._peg_._1355